Sulfur metabolism in Escherichia coli 10 0833
Subsystem of AGORA2 Escherichia coli 10 0833, a genome-scale metabolic model of Escherichia coli 10 0833, version 2.01. It holds 12 reactions and 21 genes.

1. S-Alkyl-L-cysteine S-oxide alkyl-sulfenate-lyase
   S-Alkyl-L-cysteine S-oxide <-> 2-aminoacrylic acid + Alkyl sulfenate  (cytosol)
   Genes: BD51_RS06545 or WP_001302355.1

2. thiol-containing-reductant:hydroperoxide oxidoreductase
   2 Aryl thiol + Hydroperoxide <-> H2O + alcohol + Oxidized thiol-containing reductant (R-S-S-R)  (cytosol)
   Genes: WP_001068682.1 or WP_000152320.1

3. S-Methyl-3-phospho-1-thio-D-glycerate phosphohydrolase
   H2O + S-Methyl-3-phospho-1-thio-D-glycerate <-> H+ + S-Methyl-1-thio-D-glycerate + phosphate  (cytosol)
   Genes: BD51_RS04865 or WP_000032691.1

4. Sulfoacetaldehyde acetyltransferase, EC 2.3.3.15
   phosphate + Sulfoacetaldehyde -> Acetyl phosphate + H+ + Sulfite  (cytosol)
   Genes: WP_001285914.1 or BD51_RS22705

5. sulfite reductase (NADPH2), EC 1.8.1.2
   5 H+ + 3 NADPH + Sulfite -> 3 H2O + Hydrogen sulfide + 3 NADP+  (cytosol)
   Genes: 1005466.3.3726_14.peg or 1005466.3.3727_15.peg

6. Thiosulfate thiol sulfurtransferase
   2 Reduced glutathione + thiosulfate(2-) <-> Oxidized glutathione + Hydrogen sulfide + Sulfite  (cytosol)
   Genes: WP_000144581.1

7. Thiosulfate Sulfurtransferase, EC 2.8.1.1
   hydrogen cyanide + thiosulfate(2-) <-> H+ + Sulfite + thiocyanate  (cytosol)
   Genes: BD51_RS04660

8. Sulfate adenyltransferase, EC 2.7.7.4
   ATP + GTP + H2O + sulfate -> 5-adenylyl sulfate(2-) + GDP + phosphate + Diphosphate  (cytosol)
   Genes: BD51_RS07880 and (BD51_RS07875 or WP_000372111.1)

9. Taurine dioxygenase, EC 1.14.11.17
   2-Oxoglutarate + O2 + Taurine -> Aminoacetaldehyde + CO2 + H+ + Sulfite + Succinate  (cytosol)
   Genes: BD51_RS22530

10. FMN-dependent monooxygenase taurine
   Reduced FMN + O2 + Taurine -> Aminoacetaldehyde + FMN + H2O + H+ + Sulfite  (cytosol)
   Genes: BD51_RS19490 or WP_000055981.1

11. AMP,sulfite:thioredoxin-disulfide oxidoreductase(adenosine-5-phosphosulfate-forming), EC 1.8.4.10
   H2O + Phosphoadenosine phosphosulfate + Reduced thioredoxin -> AMP + 2 H+ + phosphate + Sulfite + Oxidized thioredoxin  (cytosol)
   Genes: unknown gene and BD51_RS07825

12. Thioredoxin reductase (EC 1.8.1.9)
   H+ + NADPH + Oxidized thioredoxin <-> NADP+ + Reduced thioredoxin  (cytosol)
   Genes: WP_000537418.1 or BD51_RS19715